Model Exported from COBRA Toolbox (CarolinSchulte/bacteroid-metabolism): Sink reactions
Organism: an organism or community that the file does not name
17 reactions.

Boundary reactions, extracellular_0, both ways: H2O; O2; Phosphate; CO2; L-Alanine; L-Aspartate; L-Serine; L-Leucine; L-Malate; Sulfate; H+; L-Homoserine; N2; H2; Succinate.
Boundary reactions, extracellular_0, leaves the system: NH3.
Boundary reactions, cytosol_0, both ways: L-Inositol.